AGORA2 Lachnoclostridium nov ERR171262: Transport, extracellular (part 1 of 2)
Organism: Lachnoclostridium nov ERR171262
140 reactions and 335 genes.
Reactions are grouped by the subsystem they have in other AGORA2 strains.

1. meso-2,6-Diaminoheptanedioate transport via proton symport, reversible (26DAPt2r)
   meso-2,6-Diaminoheptanedioate [extracellular] + proton [extracellular] ⇌ meso-2,6-Diaminoheptanedioate [cytoplasm] + proton [cytoplasm]

2. Acetaldehyde Reversible Transport (ACALDt)
   Acetaldehyde [extracellular] ⇌ Acetaldehyde [cytoplasm]
   MetaNetX MNXR95212

3. N-Acetyl-D-glucosamine transport via PEP:Pyr PTS (ACGApts), EC 2.7.1.69
   N-acetyl-D-glucosamine [extracellular] + Phosphoenolpyruvate [cytoplasm] → N-acetyl-D-glucosamine 6-phosphate(2-) [cytoplasm] + Pyruvate [cytoplasm]
   Genes: ERR171262.contigs.RAST.CDS.4914 and unknown gene and ERR171262.contigs.RAST.CDS.4914 and ERR171262.contigs.RAST.CDS.4908
   MetaNetX MNXR81468

4. acetate transporter (ACtr)
   Acetate [extracellular] ⇌ Acetate [cytoplasm]

5. Adenosylcobalamin transport via ABC system (ADOCBLabc)
   Adenosylcobalamin [extracellular] + ATP [cytoplasm] + Water [cytoplasm] → Adenosylcobalamin [cytoplasm] + ADP [cytoplasm] + proton [cytoplasm] + hydrogenphosphate [cytoplasm]
   Genes: (ERR171262.contigs.RAST.CDS.2517 or ERR171262.contigs.RAST.CDS.1597) and ERR171262.contigs.RAST.CDS.1598 and (ERR171262.contigs.RAST.CDS.2516 or ERR171262.contigs.RAST.CDS.1596)
   MetaNetX MNXR79875

6. L-alanyl-L-aspartate transport via ABC system (ALAASPabc)
   L-alanyl-L-aspartate [extracellular] + ATP [cytoplasm] + Water [cytoplasm] → ADP [cytoplasm] + L-alanyl-L-aspartate [cytoplasm] + proton [cytoplasm] + hydrogenphosphate [cytoplasm]
   Genes: ERR171262.contigs.RAST.CDS.212 or ERR171262.contigs.RAST.CDS.930 or ERR171262.contigs.RAST.CDS.5379 or ERR171262.contigs.RAST.CDS.1162 or ERR171262.contigs.RAST.CDS.5554 or ERR171262.contigs.RAST.CDS.2844 or ERR171262.contigs.RAST.CDS.1160 or ERR171262.contigs.RAST.CDS.214 or ERR171262.contigs.RAST.CDS.1163 or ERR171262.contigs.RAST.CDS.5555 or ERR171262.contigs.RAST.CDS.929 or ERR171262.contigs.RAST.CDS.5380 or ERR171262.contigs.RAST.CDS.213 or ERR171262.contigs.RAST.CDS.2843 or ERR171262.contigs.RAST.CDS.3664 or ERR171262.contigs.RAST.CDS.5383 or ERR171262.contigs.RAST.CDS.5553 or ERR171262.contigs.RAST.CDS.928 or ERR171262.contigs.RAST.CDS.2840 or ERR171262.contigs.RAST.CDS.1164 or ERR171262.contigs.RAST.CDS.211
   MetaNetX MNXR66728

7. L-alanyl-L-glutamine transport via ABC system (ALAGLNabc)
   L-alanyl-L-glutamine [extracellular] + ATP [cytoplasm] + Water [cytoplasm] → ADP [cytoplasm] + L-alanyl-L-glutamine [cytoplasm] + proton [cytoplasm] + hydrogenphosphate [cytoplasm]
   Genes: ERR171262.contigs.RAST.CDS.2844 or ERR171262.contigs.RAST.CDS.1162 or ERR171262.contigs.RAST.CDS.5554 or ERR171262.contigs.RAST.CDS.930 or ERR171262.contigs.RAST.CDS.212 or ERR171262.contigs.RAST.CDS.5379 or ERR171262.contigs.RAST.CDS.1160 or ERR171262.contigs.RAST.CDS.214 or ERR171262.contigs.RAST.CDS.213 or ERR171262.contigs.RAST.CDS.2843 or ERR171262.contigs.RAST.CDS.5380 or ERR171262.contigs.RAST.CDS.5555 or ERR171262.contigs.RAST.CDS.929 or ERR171262.contigs.RAST.CDS.1163 or ERR171262.contigs.RAST.CDS.3664 or ERR171262.contigs.RAST.CDS.5383 or ERR171262.contigs.RAST.CDS.5553 or ERR171262.contigs.RAST.CDS.2840 or ERR171262.contigs.RAST.CDS.928 or ERR171262.contigs.RAST.CDS.1164 or ERR171262.contigs.RAST.CDS.211
   MetaNetX MNXR66733

8. L-alanyl-L-glutamate transport via ABC system (ALAGLUabc)
   L-alanyl-L-glutamate [extracellular] + ATP [cytoplasm] + Water [cytoplasm] → ADP [cytoplasm] + L-alanyl-L-glutamate [cytoplasm] + proton [cytoplasm] + hydrogenphosphate [cytoplasm]
   Genes: ERR171262.contigs.RAST.CDS.5379 or ERR171262.contigs.RAST.CDS.930 or ERR171262.contigs.RAST.CDS.212 or ERR171262.contigs.RAST.CDS.1162 or ERR171262.contigs.RAST.CDS.5554 or ERR171262.contigs.RAST.CDS.2844 or ERR171262.contigs.RAST.CDS.214 or ERR171262.contigs.RAST.CDS.1160 or ERR171262.contigs.RAST.CDS.1163 or ERR171262.contigs.RAST.CDS.5555 or ERR171262.contigs.RAST.CDS.929 or ERR171262.contigs.RAST.CDS.5380 or ERR171262.contigs.RAST.CDS.2843 or ERR171262.contigs.RAST.CDS.213 or ERR171262.contigs.RAST.CDS.3664 or ERR171262.contigs.RAST.CDS.5553 or ERR171262.contigs.RAST.CDS.5383 or ERR171262.contigs.RAST.CDS.1164 or ERR171262.contigs.RAST.CDS.211 or ERR171262.contigs.RAST.CDS.928 or ERR171262.contigs.RAST.CDS.2840
   MetaNetX MNXR27782

9. L-alanylglycine transport via ABC system (ALAGLYabc)
   L-alanylglycine [extracellular] + ATP [cytoplasm] + Water [cytoplasm] → ADP [cytoplasm] + L-alanylglycine [cytoplasm] + proton [cytoplasm] + hydrogenphosphate [cytoplasm]
   Genes: ERR171262.contigs.RAST.CDS.1162 or ERR171262.contigs.RAST.CDS.5554 or ERR171262.contigs.RAST.CDS.2844 or ERR171262.contigs.RAST.CDS.5379 or ERR171262.contigs.RAST.CDS.930 or ERR171262.contigs.RAST.CDS.212 or ERR171262.contigs.RAST.CDS.214 or ERR171262.contigs.RAST.CDS.1160 or ERR171262.contigs.RAST.CDS.5555 or ERR171262.contigs.RAST.CDS.929 or ERR171262.contigs.RAST.CDS.1163 or ERR171262.contigs.RAST.CDS.2843 or ERR171262.contigs.RAST.CDS.213 or ERR171262.contigs.RAST.CDS.5380 or ERR171262.contigs.RAST.CDS.5553 or ERR171262.contigs.RAST.CDS.5383 or ERR171262.contigs.RAST.CDS.3664 or ERR171262.contigs.RAST.CDS.211 or ERR171262.contigs.RAST.CDS.1164 or ERR171262.contigs.RAST.CDS.928 or ERR171262.contigs.RAST.CDS.2840
   MetaNetX MNXR66734

10. L-alanyl-L-histidine transport via ABC system (ALAHISabc)
   L-alanyl-L-histidine [extracellular] + ATP [cytoplasm] + Water [cytoplasm] → ADP [cytoplasm] + L-alanyl-L-histidine [cytoplasm] + proton [cytoplasm] + hydrogenphosphate [cytoplasm]
   Genes: ERR171262.contigs.RAST.CDS.212 or ERR171262.contigs.RAST.CDS.930 or ERR171262.contigs.RAST.CDS.5379 or ERR171262.contigs.RAST.CDS.5554 or ERR171262.contigs.RAST.CDS.1162 or ERR171262.contigs.RAST.CDS.2844 or ERR171262.contigs.RAST.CDS.1160 or ERR171262.contigs.RAST.CDS.214 or ERR171262.contigs.RAST.CDS.5555 or ERR171262.contigs.RAST.CDS.929 or ERR171262.contigs.RAST.CDS.1163 or ERR171262.contigs.RAST.CDS.213 or ERR171262.contigs.RAST.CDS.2843 or ERR171262.contigs.RAST.CDS.5380 or ERR171262.contigs.RAST.CDS.5553 or ERR171262.contigs.RAST.CDS.5383 or ERR171262.contigs.RAST.CDS.3664 or ERR171262.contigs.RAST.CDS.211 or ERR171262.contigs.RAST.CDS.1164 or ERR171262.contigs.RAST.CDS.928 or ERR171262.contigs.RAST.CDS.2840
   MetaNetX MNXR66735

11. L-alanyl-L-leucine transport via ABC system (ALALEUabc)
   L-alanyl-L-leucine [extracellular] + ATP [cytoplasm] + Water [cytoplasm] → ADP [cytoplasm] + L-alanyl-L-leucine [cytoplasm] + proton [cytoplasm] + hydrogenphosphate [cytoplasm]
   Genes: ERR171262.contigs.RAST.CDS.212 or ERR171262.contigs.RAST.CDS.930 or ERR171262.contigs.RAST.CDS.5379 or ERR171262.contigs.RAST.CDS.1162 or ERR171262.contigs.RAST.CDS.5554 or ERR171262.contigs.RAST.CDS.2844 or ERR171262.contigs.RAST.CDS.1160 or ERR171262.contigs.RAST.CDS.214 or ERR171262.contigs.RAST.CDS.5380 or ERR171262.contigs.RAST.CDS.2843 or ERR171262.contigs.RAST.CDS.213 or ERR171262.contigs.RAST.CDS.1163 or ERR171262.contigs.RAST.CDS.5555 or ERR171262.contigs.RAST.CDS.929 or ERR171262.contigs.RAST.CDS.3664 or ERR171262.contigs.RAST.CDS.5383 or ERR171262.contigs.RAST.CDS.5553 or ERR171262.contigs.RAST.CDS.2840 or ERR171262.contigs.RAST.CDS.928 or ERR171262.contigs.RAST.CDS.211 or ERR171262.contigs.RAST.CDS.1164
   MetaNetX MNXR66736

12. L-alanyl-L-threonine transport via ABC system (ALATHRabc)
   L-alanyl-L-threonine [extracellular] + ATP [cytoplasm] + Water [cytoplasm] → ADP [cytoplasm] + L-alanyl-L-threonine [cytoplasm] + proton [cytoplasm] + hydrogenphosphate [cytoplasm]
   Genes: ERR171262.contigs.RAST.CDS.1162 or ERR171262.contigs.RAST.CDS.5554 or ERR171262.contigs.RAST.CDS.2844 or ERR171262.contigs.RAST.CDS.930 or ERR171262.contigs.RAST.CDS.212 or ERR171262.contigs.RAST.CDS.5379 or ERR171262.contigs.RAST.CDS.1160 or ERR171262.contigs.RAST.CDS.214 or ERR171262.contigs.RAST.CDS.5555 or ERR171262.contigs.RAST.CDS.929 or ERR171262.contigs.RAST.CDS.1163 or ERR171262.contigs.RAST.CDS.2843 or ERR171262.contigs.RAST.CDS.213 or ERR171262.contigs.RAST.CDS.5380 or ERR171262.contigs.RAST.CDS.5553 or ERR171262.contigs.RAST.CDS.5383 or ERR171262.contigs.RAST.CDS.3664 or ERR171262.contigs.RAST.CDS.928 or ERR171262.contigs.RAST.CDS.2840 or ERR171262.contigs.RAST.CDS.1164 or ERR171262.contigs.RAST.CDS.211
   MetaNetX MNXR79909

13. Alanine-Sodium symporter (ALAt4r)
   L-alanine [extracellular] + Sodium [extracellular] ⇌ L-alanine [cytoplasm] + Sodium [cytoplasm]
   Genes: ERR171262.contigs.RAST.CDS.1516
   MetaNetX MNXR637

14. Allatoin transport in via proton symport (ALLTNt2r)
   Allantoin [extracellular] + proton [extracellular] ⇌ Allantoin [cytoplasm] + proton [cytoplasm]
   Genes: ERR171262.contigs.RAST.CDS.2787 or ERR171262.contigs.RAST.CDS.3535
   MetaNetX MNXR81660

15. arbutin transport via PEP:Pyr PTS (ARBTpts)
   Arbutin [extracellular] + Phosphoenolpyruvate [cytoplasm] → Arbutin 6-phosphate [cytoplasm] + Pyruvate [cytoplasm]
   Genes: (ERR171262.contigs.RAST.CDS.1934 or ERR171262.contigs.RAST.CDS.494 or ERR171262.contigs.RAST.CDS.1911 or ERR171262.contigs.RAST.CDS.4692 or ERR171262.contigs.RAST.CDS.4912) and unknown gene and (ERR171262.contigs.RAST.CDS.494 or ERR171262.contigs.RAST.CDS.1934 or ERR171262.contigs.RAST.CDS.4692 or ERR171262.contigs.RAST.CDS.1911 or ERR171262.contigs.RAST.CDS.4912) and ERR171262.contigs.RAST.CDS.4908 and (ERR171262.contigs.RAST.CDS.4692 or ERR171262.contigs.RAST.CDS.1911 or ERR171262.contigs.RAST.CDS.4912 or ERR171262.contigs.RAST.CDS.494 or ERR171262.contigs.RAST.CDS.1934)
   MetaNetX MNXR27756

16. L-arabinose transport via ABC system (ARBabc), EC 3.6.3.17
   L-arabinose [extracellular] + ATP [cytoplasm] + Water [cytoplasm] → ADP [cytoplasm] + L-arabinose [cytoplasm] + proton [cytoplasm] + hydrogenphosphate [cytoplasm]
   Genes: ((ERR171262.contigs.RAST.CDS.609 or ERR171262.contigs.RAST.CDS.3487) and (ERR171262.contigs.RAST.CDS.4901 or ERR171262.contigs.RAST.CDS.4900) and ERR171262.contigs.RAST.CDS.608) or ERR171262.contigs.RAST.CDS.2709 or ERR171262.contigs.RAST.CDS.2555 or ERR171262.contigs.RAST.CDS.3602 or ERR171262.contigs.RAST.CDS.919 or ERR171262.contigs.RAST.CDS.4260 or ERR171262.contigs.RAST.CDS.3601 or ERR171262.contigs.RAST.CDS.917 or (ERR171262.contigs.RAST.CDS.2257 and ERR171262.contigs.RAST.CDS.2258 and unknown gene) or ERR171262.contigs.RAST.CDS.3600
   MetaNetX MNXR774

17. arsenobetaine transport in via proton symport (ARSENBt2)
   Arsenobetaine [extracellular] + proton [extracellular] ⇌ Arsenobetaine [cytoplasm] + proton [cytoplasm]
   Genes: ERR171262.contigs.RAST.CDS.5464 or ERR171262.contigs.RAST.CDS.1765
   MetaNetX MNXR79899

18. arsenite transport via diffusion (ASO3t)
   arsenite [extracellular] ⇌ arsenite [cytoplasm]
   Genes: ERR171262.contigs.RAST.CDS.3714
   MetaNetX MNXR854

19. Arsenate transport via permease (ASO4t)
   arsenate [extracellular] ⇌ arsenate [cytoplasm]
   Genes: ERR171262.contigs.RAST.CDS.3714
   MetaNetX MNXR66725

20. Transport of (R)-3-hydroxybutanoate [extraorganism-cytosol](passive) (BHBtp)
   (R)-3-hydroxybutyrate [extracellular] ⇌ (R)-3-hydroxybutyrate [cytoplasm]
   Genes: ERR171262.contigs.RAST.CDS.2671 or ERR171262.contigs.RAST.CDS.3341
   MetaNetX MNXR29431

21. Biotin transport via ABC system (BTNabc)
   ATP [cytoplasm] + Biotin [extracellular] + Water [cytoplasm] → ADP [cytoplasm] + Biotin [cytoplasm] + proton [cytoplasm] + hydrogenphosphate [cytoplasm]
   Genes: ERR171262.contigs.RAST.CDS.12 or ERR171262.contigs.RAST.CDS.1423
   MetaNetX MNXR27598

22. butanesulfonate transport via ABC system (BUTSO3abc)
   ATP [cytoplasm] + butanesulfonate [extracellular] + Water [cytoplasm] → ADP [cytoplasm] + butanesulfonate [cytoplasm] + proton [cytoplasm] + hydrogenphosphate [cytoplasm]
   Genes: (ERR171262.contigs.RAST.CDS.3945 or ERR171262.contigs.RAST.CDS.1286) and ERR171262.contigs.RAST.CDS.1288 and ERR171262.contigs.RAST.CDS.1287
   MetaNetX MNXR55116

23. Calcium transport via proton antiport, irreversible (CAt4i)
   calcium(2+) [extracellular] + proton [cytoplasm] → calcium(2+) [cytoplasm] + proton [extracellular]
   MetaNetX MNXR1036

24. Cob(1)alamin transport via ABC system (CBL1abc), EC 3.6.3.33
   ATP [cytoplasm] + Cob(I)alamin [extracellular] + Water [cytoplasm] → ADP [cytoplasm] + Cob(I)alamin [cytoplasm] + proton [cytoplasm] + hydrogenphosphate [cytoplasm]
   Genes: unknown gene and ERR171262.contigs.RAST.CDS.1598 and (ERR171262.contigs.RAST.CDS.1596 or ERR171262.contigs.RAST.CDS.2516) and (ERR171262.contigs.RAST.CDS.1597 or ERR171262.contigs.RAST.CDS.2517)
   MetaNetX MNXR81871

25. Cob(II)alamin transport via ABC system (CBL2abc)
   ATP [cytoplasm] + Cob(II)alamin [extracellular] + Water [cytoplasm] → ADP [cytoplasm] + Cob(II)alamin [cytoplasm] + proton [cytoplasm] + hydrogenphosphate [cytoplasm]
   Genes: (ERR171262.contigs.RAST.CDS.1597 or ERR171262.contigs.RAST.CDS.2517) and ERR171262.contigs.RAST.CDS.1598 and (ERR171262.contigs.RAST.CDS.1596 or ERR171262.contigs.RAST.CDS.2516)
   MetaNetX MNXR79901

26. cadmium transport out via ABC system (CD2abc1), EC 3.6.3.3, 3.6.3.46
   ATP [cytoplasm] + Cadmium [cytoplasm] + Water [cytoplasm] → ADP [cytoplasm] + Cadmium [extracellular] + proton [cytoplasm] + hydrogenphosphate [cytoplasm]
   Genes: ERR171262.contigs.RAST.CDS.1637 or ERR171262.contigs.RAST.CDS.4658 or ERR171262.contigs.RAST.CDS.2850 or ERR171262.contigs.RAST.CDS.3843
   MetaNetX MNXR19981

27. cellobiose transport via PEPPyr PTS (CELBpts)
   cellobiose [extracellular] + Phosphoenolpyruvate [cytoplasm] → 6-Phospho-beta-D-glucosyl-(1,4)-D-glucose [cytoplasm] + Pyruvate [cytoplasm]
   Genes: ((ERR171262.contigs.RAST.CDS.1013 or ERR171262.contigs.RAST.CDS.4580 or ERR171262.contigs.RAST.CDS.4581) and (ERR171262.contigs.RAST.CDS.3904 or ERR171262.contigs.RAST.CDS.2673 or ERR171262.contigs.RAST.CDS.4578)) or ERR171262.contigs.RAST.CDS.2674 or ERR171262.contigs.RAST.CDS.4579 or ERR171262.contigs.RAST.CDS.2675
   MetaNetX MNXR66727

28. L-cysteinylglycine transport via ABC system (CGLYabc)
   ATP [cytoplasm] + L-cysteinylglycine [extracellular] + Water [cytoplasm] → ADP [cytoplasm] + L-cysteinylglycine [cytoplasm] + proton [cytoplasm] + hydrogenphosphate [cytoplasm]
   Genes: ERR171262.contigs.RAST.CDS.5379 or ERR171262.contigs.RAST.CDS.930 or ERR171262.contigs.RAST.CDS.212 or ERR171262.contigs.RAST.CDS.1162 or ERR171262.contigs.RAST.CDS.5554 or ERR171262.contigs.RAST.CDS.2844 or ERR171262.contigs.RAST.CDS.1160 or ERR171262.contigs.RAST.CDS.214 or ERR171262.contigs.RAST.CDS.5380 or ERR171262.contigs.RAST.CDS.213 or ERR171262.contigs.RAST.CDS.2843 or ERR171262.contigs.RAST.CDS.1163 or ERR171262.contigs.RAST.CDS.5555 or ERR171262.contigs.RAST.CDS.929 or ERR171262.contigs.RAST.CDS.3664 or ERR171262.contigs.RAST.CDS.5383 or ERR171262.contigs.RAST.CDS.5553 or ERR171262.contigs.RAST.CDS.928 or ERR171262.contigs.RAST.CDS.2840 or ERR171262.contigs.RAST.CDS.1164 or ERR171262.contigs.RAST.CDS.211
   MetaNetX MNXR1130

29. CO2 Transporter via Diffusion (CO2t)
   Carbon dioxide [extracellular] ⇌ Carbon dioxide [cytoplasm]
   MetaNetX MNXR96810

30. cobalt transport in/out via permease (no H+) (COBALTt5)
   Co2+ [cytoplasm] ⇌ Co2+ [extracellular]
   Genes: ERR171262.contigs.RAST.CDS.839
   MetaNetX MNXR82021

31. chromate transport out via proton antiport (CRO4t3)
   chromate [cytoplasm] + proton [extracellular] ⇌ chromate [extracellular] + proton [cytoplasm]
   Genes: ERR171262.contigs.RAST.CDS.5492
   MetaNetX MNXR79905

32. cytosine transport in via proton symport (CSNt2)
   cytosine [extracellular] + proton [extracellular] → cytosine [cytoplasm] + proton [cytoplasm]
   Genes: ERR171262.contigs.RAST.CDS.3535 or ERR171262.contigs.RAST.CDS.2787

33. 2-dehydro-3-deoxy-D-gluconate transport via proton symport, reversible (DDGLCNt2r)
   2-Dehydro-3-deoxy-D-gluconate [extracellular] + proton [extracellular] ⇌ 2-Dehydro-3-deoxy-D-gluconate [cytoplasm] + proton [cytoplasm]
   Genes: ERR171262.contigs.RAST.CDS.5606 or ERR171262.contigs.RAST.CDS.3392
   MetaNetX MNXR1483

34. Dextrin uptake via ABC transporter (DEXTRINabc)
   ATP [cytoplasm] + Dextrin [extracellular] + Water [cytoplasm] → ADP [cytoplasm] + Dextrin [cytoplasm] + proton [cytoplasm] + hydrogenphosphate [cytoplasm]

35. Deoxyribose transport via ABC system (DRIBabc)
   ATP [cytoplasm] + 2-deoxy-D-ribose [extracellular] + Water [cytoplasm] → ADP [cytoplasm] + 2-deoxy-D-ribose [cytoplasm] + proton [cytoplasm] + hydrogenphosphate [cytoplasm]
   Genes: (ERR171262.contigs.RAST.CDS.4479 or ERR171262.contigs.RAST.CDS.2482 or ERR171262.contigs.RAST.CDS.1702 or ERR171262.contigs.RAST.CDS.2550 or ERR171262.contigs.RAST.CDS.2523 or ERR171262.contigs.RAST.CDS.513 or ERR171262.contigs.RAST.CDS.1037 or ERR171262.contigs.RAST.CDS.2347 or ERR171262.contigs.RAST.CDS.1550 or ERR171262.contigs.RAST.CDS.2798 or ERR171262.contigs.RAST.CDS.587 or ERR171262.contigs.RAST.CDS.4973 or ERR171262.contigs.RAST.CDS.4768 or ERR171262.contigs.RAST.CDS.4917 or ERR171262.contigs.RAST.CDS.5653 or ERR171262.contigs.RAST.CDS.2863 or ERR171262.contigs.RAST.CDS.1042 or ERR171262.contigs.RAST.CDS.2392 or ERR171262.contigs.RAST.CDS.1178 or ERR171262.contigs.RAST.CDS.3877 or ERR171262.contigs.RAST.CDS.4168 or ERR171262.contigs.RAST.CDS.4012 or ERR171262.contigs.RAST.CDS.3216 or ERR171262.contigs.RAST.CDS.1084 or ERR171262.contigs.RAST.CDS.1726 or ERR171262.contigs.RAST.CDS.191 or ERR171262.contigs.RAST.CDS.1187 or ERR171262.contigs.RAST.CDS.515 or ERR171262.contigs.RAST.CDS.909 or ERR171262.contigs.RAST.CDS.846 or ERR171262.contigs.RAST.CDS.521 or ERR171262.contigs.RAST.CDS.1525 or ERR171262.contigs.RAST.CDS.507 or ERR171262.contigs.RAST.CDS.2741) and (ERR171262.contigs.RAST.CDS.2391 or ERR171262.contigs.RAST.CDS.509 or ERR171262.contigs.RAST.CDS.1704 or ERR171262.contigs.RAST.CDS.2548) and (ERR171262.contigs.RAST.CDS.508 or ERR171262.contigs.RAST.CDS.4770 or ERR171262.contigs.RAST.CDS.4259 or ERR171262.contigs.RAST.CDS.2797 or ERR171262.contigs.RAST.CDS.1189 or ERR171262.contigs.RAST.CDS.1526 or ERR171262.contigs.RAST.CDS.3878 or ERR171262.contigs.RAST.CDS.1177 or ERR171262.contigs.RAST.CDS.2483 or ERR171262.contigs.RAST.CDS.3559 or ERR171262.contigs.RAST.CDS.4011 or ERR171262.contigs.RAST.CDS.1703 or ERR171262.contigs.RAST.CDS.520 or ERR171262.contigs.RAST.CDS.1552 or ERR171262.contigs.RAST.CDS.2291 or ERR171262.contigs.RAST.CDS.2551 or ERR171262.contigs.RAST.CDS.2346 or ERR171262.contigs.RAST.CDS.2393 or ERR171262.contigs.RAST.CDS.918 or ERR171262.contigs.RAST.CDS.910 or ERR171262.contigs.RAST.CDS.4480) and (ERR171262.contigs.RAST.CDS.908 or ERR171262.contigs.RAST.CDS.1521 or ERR171262.contigs.RAST.CDS.2552)
   MetaNetX MNXR53371

36. ethanesulfonate transport via ABC system (ETHSO3abc)
   ATP [cytoplasm] + ethanesulfonate [extracellular] + Water [cytoplasm] → ADP [cytoplasm] + ethanesulfonate [cytoplasm] + proton [cytoplasm] + hydrogenphosphate [cytoplasm]
   Genes: ERR171262.contigs.RAST.CDS.1287 and ERR171262.contigs.RAST.CDS.1288 and (ERR171262.contigs.RAST.CDS.3945 or ERR171262.contigs.RAST.CDS.1286)
   MetaNetX MNXR68817

37. ethanol reversible transport via proton symport (ETOHt2r)
   Ethanol [extracellular] + proton [extracellular] ⇌ Ethanol [cytoplasm] + proton [cytoplasm]

38. iron (II) transport via ABC system (FE2abc)
   ATP [cytoplasm] + Fe2+ [extracellular] + Water [cytoplasm] → ADP [cytoplasm] + Fe2+ [cytoplasm] + proton [cytoplasm] + hydrogenphosphate [cytoplasm]
   Genes: ERR171262.contigs.RAST.CDS.5054 or ERR171262.contigs.RAST.CDS.1633 or ERR171262.contigs.RAST.CDS.3870 or ERR171262.contigs.RAST.CDS.5616
   MetaNetX MNXR2211

39. iron (III) transport via ABC system (FE3abc), EC 3.6.3.30
   ATP [cytoplasm] + Fe3+ [extracellular] + Water [cytoplasm] → ADP [cytoplasm] + Fe3+ [cytoplasm] + proton [cytoplasm] + hydrogenphosphate [cytoplasm]
   MetaNetX MNXR2227

40. iron (III) dicitrate transport via ABC system (FEDCabc)
   ATP [cytoplasm] + 2 Citrate [extracellular] + Fe3+ [extracellular] + Water [cytoplasm] → ADP [cytoplasm] + 2 Citrate [cytoplasm] + Fe3+ [cytoplasm] + proton [cytoplasm] + hydrogenphosphate [cytoplasm]
   Genes: ERR171262.contigs.RAST.CDS.2518
   MetaNetX MNXR2236

41. Folate Transport via Proton Symport (FOLt)
   Folate [extracellular] + proton [extracellular] ⇌ Folate [cytoplasm] + proton [cytoplasm]
   MetaNetX MNXR99612

42. formate transport via diffusion (FORt)
   Formate [extracellular] ⇌ Formate [cytoplasm]

43. D-fructose transport via PEP:Pyr PTS (FRUpts)
   D-Fructose [extracellular] + Phosphoenolpyruvate [cytoplasm] → D-Fructose 1-phosphate [cytoplasm] + Pyruvate [cytoplasm]
   Genes: (ERR171262.contigs.RAST.CDS.2489 or ERR171262.contigs.RAST.CDS.3281 or ERR171262.contigs.RAST.CDS.2488 or ERR171262.contigs.RAST.CDS.2490 or ERR171262.contigs.RAST.CDS.1064 or ERR171262.contigs.RAST.CDS.5017) and ERR171262.contigs.RAST.CDS.4908 and (ERR171262.contigs.RAST.CDS.2489 or ERR171262.contigs.RAST.CDS.3281 or ERR171262.contigs.RAST.CDS.2490 or ERR171262.contigs.RAST.CDS.5017) and (ERR171262.contigs.RAST.CDS.2490 or ERR171262.contigs.RAST.CDS.5017 or ERR171262.contigs.RAST.CDS.3281 or ERR171262.contigs.RAST.CDS.2489 or ERR171262.contigs.RAST.CDS.2493) and unknown gene
   MetaNetX MNXR82881

44. fumarate reversible transport via symport (FUMt2r)
   Fumarate [extracellular] + proton [extracellular] ⇌ Fumarate [cytoplasm] + proton [cytoplasm]
   Genes: ERR171262.contigs.RAST.CDS.2959 or ERR171262.contigs.RAST.CDS.2939 or ERR171262.contigs.RAST.CDS.1470 or ERR171262.contigs.RAST.CDS.3202 or ERR171262.contigs.RAST.CDS.2661 or ERR171262.contigs.RAST.CDS.851 or ERR171262.contigs.RAST.CDS.954 or ERR171262.contigs.RAST.CDS.5569 or ERR171262.contigs.RAST.CDS.3191 or ERR171262.contigs.RAST.CDS.3047 or ERR171262.contigs.RAST.CDS.113 or ERR171262.contigs.RAST.CDS.5516 or ERR171262.contigs.RAST.CDS.856 or ERR171262.contigs.RAST.CDS.3209 or ERR171262.contigs.RAST.CDS.2776 or ERR171262.contigs.RAST.CDS.3195 or ERR171262.contigs.RAST.CDS.869 or ERR171262.contigs.RAST.CDS.3204 or ERR171262.contigs.RAST.CDS.2826
   MetaNetX MNXR2345

45. Galactitol transport via PEP:Pyr PTS (GALTpts)
   galactitol [extracellular] + Phosphoenolpyruvate [cytoplasm] → Galactitol 1-phosphate [cytoplasm] + Pyruvate [cytoplasm]
   Genes: ERR171262.contigs.RAST.CDS.4908 and unknown genes
   MetaNetX MNXR2532

46. D-galactose transport via ABC system (GALabc), EC 3.6.3.17
   ATP [cytoplasm] + D-Galactose [extracellular] + Water [cytoplasm] → ADP [cytoplasm] + D-Galactose [cytoplasm] + proton [cytoplasm] + hydrogenphosphate [cytoplasm]
   Genes: ERR171262.contigs.RAST.CDS.5329 and ERR171262.contigs.RAST.CDS.5331 and ERR171262.contigs.RAST.CDS.5332
   MetaNetX MNXR50923

47. D-glucosamine transport via PEP:Pyr PTS (GAMpts)
   D-Glucosamine [extracellular] + Phosphoenolpyruvate [cytoplasm] → D-Glucosamine 6-phosphate [cytoplasm] + Pyruvate [cytoplasm]
   Genes: ERR171262.contigs.RAST.CDS.4908 and unknown gene
   MetaNetX MNXR2545

48. D-glucose transport via ABC system (GLCabc), EC 3.6.3.17
   ATP [cytoplasm] + D-glucose [extracellular] + Water [cytoplasm] → ADP [cytoplasm] + D-glucose [cytoplasm] + proton [cytoplasm] + hydrogenphosphate [cytoplasm]
   Genes: ((ERR171262.contigs.RAST.CDS.609 or ERR171262.contigs.RAST.CDS.3487) and ERR171262.contigs.RAST.CDS.608 and (ERR171262.contigs.RAST.CDS.4900 or ERR171262.contigs.RAST.CDS.4901)) or ERR171262.contigs.RAST.CDS.2709 or ERR171262.contigs.RAST.CDS.2555
   MetaNetX MNXR93922

49. D-glucose transport via PEP:Pyr PTS (GLCpts)
   D-glucose [extracellular] + Phosphoenolpyruvate [cytoplasm] → D-Glucose 6-phosphate [cytoplasm] + Pyruvate [cytoplasm]
   Genes: (unknown gene and ERR171262.contigs.RAST.CDS.4908 and unknown genes or ((ERR171262.contigs.RAST.CDS.3996 or ERR171262.contigs.RAST.CDS.3557 or ERR171262.contigs.RAST.CDS.991 or ERR171262.contigs.RAST.CDS.3839 or ERR171262.contigs.RAST.CDS.2684) and (ERR171262.contigs.RAST.CDS.2684 or ERR171262.contigs.RAST.CDS.991 or ERR171262.contigs.RAST.CDS.3839 or ERR171262.contigs.RAST.CDS.3996 or ERR171262.contigs.RAST.CDS.3557))
   MetaNetX MNXR93928

50. L-glutamine transport via ABC system (GLNabc), EC 3.6.3.21
   ATP [cytoplasm] + L-glutamine [extracellular] + Water [cytoplasm] → ADP [cytoplasm] + L-glutamine [cytoplasm] + proton [cytoplasm] + hydrogenphosphate [cytoplasm]
   Genes: (ERR171262.contigs.RAST.CDS.4701 or ERR171262.contigs.RAST.CDS.2922) and unknown gene and ERR171262.contigs.RAST.CDS.4704
   MetaNetX MNXR2704

51. L-glutamate transport via ABC system (GLUabc), EC 3.6.3.21
   ATP [cytoplasm] + L-glutamate [extracellular] + Water [cytoplasm] → ADP [cytoplasm] + L-glutamate [cytoplasm] + proton [cytoplasm] + hydrogenphosphate [cytoplasm]
   Genes: ERR171262.contigs.RAST.CDS.4050
   MetaNetX MNXR39726

52. L-glutamate transport via proton symport, reversible (GLUt2r)
   L-glutamate [extracellular] + proton [extracellular] ⇌ L-glutamate [cytoplasm] + proton [cytoplasm]
   Genes: ERR171262.contigs.RAST.CDS.5335 or ERR171262.contigs.RAST.CDS.5677 or ERR171262.contigs.RAST.CDS.5389
   MetaNetX MNXR31615

53. Glycyl-L-asparagine transport via ABC system (GLYASNabc)
   ATP [cytoplasm] + Glycyl-L-asparagine [extracellular] + Water [cytoplasm] → ADP [cytoplasm] + Glycyl-L-asparagine [cytoplasm] + proton [cytoplasm] + hydrogenphosphate [cytoplasm]
   Genes: ERR171262.contigs.RAST.CDS.5379 or ERR171262.contigs.RAST.CDS.212 or ERR171262.contigs.RAST.CDS.930 or ERR171262.contigs.RAST.CDS.2844 or ERR171262.contigs.RAST.CDS.1162 or ERR171262.contigs.RAST.CDS.5554 or ERR171262.contigs.RAST.CDS.214 or ERR171262.contigs.RAST.CDS.1160 or ERR171262.contigs.RAST.CDS.5555 or ERR171262.contigs.RAST.CDS.929 or ERR171262.contigs.RAST.CDS.1163 or ERR171262.contigs.RAST.CDS.2843 or ERR171262.contigs.RAST.CDS.213 or ERR171262.contigs.RAST.CDS.5380 or ERR171262.contigs.RAST.CDS.5553 or ERR171262.contigs.RAST.CDS.5383 or ERR171262.contigs.RAST.CDS.3664 or ERR171262.contigs.RAST.CDS.211 or ERR171262.contigs.RAST.CDS.1164 or ERR171262.contigs.RAST.CDS.2840 or ERR171262.contigs.RAST.CDS.928
   MetaNetX MNXR66738

54. Glycyl-L-aspartate transport via ABC system (GLYASPabc)
   ATP [cytoplasm] + Glycyl-L-aspartate [extracellular] + Water [cytoplasm] → ADP [cytoplasm] + Glycyl-L-aspartate [cytoplasm] + proton [cytoplasm] + hydrogenphosphate [cytoplasm]
   Genes: ERR171262.contigs.RAST.CDS.5379 or ERR171262.contigs.RAST.CDS.212 or ERR171262.contigs.RAST.CDS.930 or ERR171262.contigs.RAST.CDS.2844 or ERR171262.contigs.RAST.CDS.5554 or ERR171262.contigs.RAST.CDS.1162 or ERR171262.contigs.RAST.CDS.1160 or ERR171262.contigs.RAST.CDS.214 or ERR171262.contigs.RAST.CDS.1163 or ERR171262.contigs.RAST.CDS.5555 or ERR171262.contigs.RAST.CDS.929 or ERR171262.contigs.RAST.CDS.5380 or ERR171262.contigs.RAST.CDS.213 or ERR171262.contigs.RAST.CDS.2843 or ERR171262.contigs.RAST.CDS.3664 or ERR171262.contigs.RAST.CDS.5383 or ERR171262.contigs.RAST.CDS.5553 or ERR171262.contigs.RAST.CDS.211 or ERR171262.contigs.RAST.CDS.1164 or ERR171262.contigs.RAST.CDS.928 or ERR171262.contigs.RAST.CDS.2840
   MetaNetX MNXR66732

55. Glycine betaine transport via proton symport, reversible (GLYBt2r)
   glycine betaine [extracellular] + proton [extracellular] ⇌ glycine betaine [cytoplasm] + proton [cytoplasm]
   Genes: ERR171262.contigs.RAST.CDS.5464 or ERR171262.contigs.RAST.CDS.1765
   MetaNetX MNXR2745

56. sn-Glycerol 3-phosphate transport via ABC system (GLYC3Pabc), EC 3.6.3.20
   ATP [cytoplasm] + Glycerol 3-phosphate [extracellular] + Water [cytoplasm] → ADP [cytoplasm] + Glycerol 3-phosphate [cytoplasm] + proton [cytoplasm] + hydrogenphosphate [cytoplasm]
   Genes: ERR171262.contigs.RAST.CDS.4530 or ERR171262.contigs.RAST.CDS.2559 or ERR171262.contigs.RAST.CDS.1401 or ERR171262.contigs.RAST.CDS.2810 or ERR171262.contigs.RAST.CDS.5224 or ERR171262.contigs.RAST.CDS.2557 or ERR171262.contigs.RAST.CDS.4531 or ERR171262.contigs.RAST.CDS.2556
   MetaNetX MNXR2750

57. Gly-Cys ABC transporter (GLYCYSabc)
   ATP [cytoplasm] + Gly-Cys [extracellular] + Water [cytoplasm] → ADP [cytoplasm] + Gly-Cys [cytoplasm] + proton [cytoplasm] + hydrogenphosphate [cytoplasm]
   Genes: ERR171262.contigs.RAST.CDS.5379 or ERR171262.contigs.RAST.CDS.930 or ERR171262.contigs.RAST.CDS.212 or ERR171262.contigs.RAST.CDS.1162 or ERR171262.contigs.RAST.CDS.5554 or ERR171262.contigs.RAST.CDS.2844 or ERR171262.contigs.RAST.CDS.214 or ERR171262.contigs.RAST.CDS.1160 or ERR171262.contigs.RAST.CDS.2843 or ERR171262.contigs.RAST.CDS.213 or ERR171262.contigs.RAST.CDS.5380 or ERR171262.contigs.RAST.CDS.929 or ERR171262.contigs.RAST.CDS.5555 or ERR171262.contigs.RAST.CDS.1163 or ERR171262.contigs.RAST.CDS.5553 or ERR171262.contigs.RAST.CDS.5383 or ERR171262.contigs.RAST.CDS.3664 or ERR171262.contigs.RAST.CDS.2840 or ERR171262.contigs.RAST.CDS.928 or ERR171262.contigs.RAST.CDS.211 or ERR171262.contigs.RAST.CDS.1164
   MetaNetX MNXR29608

58. Glycerol Transport via Channel (GLYCt)
   Glycerol [cytoplasm] ⇌ Glycerol [extracellular]
   Genes: ERR171262.contigs.RAST.CDS.3265
   MetaNetX MNXR100343

59. Glycyl-L-glutamine transport via ABC system (GLYGLNabc)
   ATP [cytoplasm] + Glycyl-L-glutamine [extracellular] + Water [cytoplasm] → ADP [cytoplasm] + Glycyl-L-glutamine [cytoplasm] + proton [cytoplasm] + hydrogenphosphate [cytoplasm]
   Genes: ERR171262.contigs.RAST.CDS.2844 or ERR171262.contigs.RAST.CDS.1162 or ERR171262.contigs.RAST.CDS.5554 or ERR171262.contigs.RAST.CDS.930 or ERR171262.contigs.RAST.CDS.212 or ERR171262.contigs.RAST.CDS.5379 or ERR171262.contigs.RAST.CDS.1160 or ERR171262.contigs.RAST.CDS.214 or ERR171262.contigs.RAST.CDS.1163 or ERR171262.contigs.RAST.CDS.5555 or ERR171262.contigs.RAST.CDS.929 or ERR171262.contigs.RAST.CDS.5380 or ERR171262.contigs.RAST.CDS.2843 or ERR171262.contigs.RAST.CDS.213 or ERR171262.contigs.RAST.CDS.3664 or ERR171262.contigs.RAST.CDS.5553 or ERR171262.contigs.RAST.CDS.5383 or ERR171262.contigs.RAST.CDS.928 or ERR171262.contigs.RAST.CDS.2840 or ERR171262.contigs.RAST.CDS.211 or ERR171262.contigs.RAST.CDS.1164
   MetaNetX MNXR66739

60. Glycyl-L-glutamate transport via ABC system (GLYGLUabc)
   ATP [cytoplasm] + Glycyl-L-glutamate [extracellular] + Water [cytoplasm] → ADP [cytoplasm] + Glycyl-L-glutamate [cytoplasm] + proton [cytoplasm] + hydrogenphosphate [cytoplasm]
   Genes: ERR171262.contigs.RAST.CDS.1162 or ERR171262.contigs.RAST.CDS.5554 or ERR171262.contigs.RAST.CDS.2844 or ERR171262.contigs.RAST.CDS.5379 or ERR171262.contigs.RAST.CDS.930 or ERR171262.contigs.RAST.CDS.212 or ERR171262.contigs.RAST.CDS.1160 or ERR171262.contigs.RAST.CDS.214 or ERR171262.contigs.RAST.CDS.5380 or ERR171262.contigs.RAST.CDS.2843 or ERR171262.contigs.RAST.CDS.213 or ERR171262.contigs.RAST.CDS.1163 or ERR171262.contigs.RAST.CDS.929 or ERR171262.contigs.RAST.CDS.5555 or ERR171262.contigs.RAST.CDS.5383 or ERR171262.contigs.RAST.CDS.5553 or ERR171262.contigs.RAST.CDS.3664 or ERR171262.contigs.RAST.CDS.1164 or ERR171262.contigs.RAST.CDS.211 or ERR171262.contigs.RAST.CDS.2840 or ERR171262.contigs.RAST.CDS.928
   MetaNetX MNXR66729

61. Transport of Glycylleucine by the Apical Pept1 Amino Acid Transporters (GLYLEUPEPT1tc)
   Glycylleucine [extracellular] + proton [extracellular] → Glycylleucine [cytoplasm] + proton [cytoplasm]
   Genes: ERR171262.contigs.RAST.CDS.5379 or ERR171262.contigs.RAST.CDS.212 or ERR171262.contigs.RAST.CDS.930 or ERR171262.contigs.RAST.CDS.1162 or ERR171262.contigs.RAST.CDS.5554 or ERR171262.contigs.RAST.CDS.2844 or ERR171262.contigs.RAST.CDS.1160 or ERR171262.contigs.RAST.CDS.214 or ERR171262.contigs.RAST.CDS.1163 or ERR171262.contigs.RAST.CDS.5555 or ERR171262.contigs.RAST.CDS.929 or ERR171262.contigs.RAST.CDS.5380 or ERR171262.contigs.RAST.CDS.2843 or ERR171262.contigs.RAST.CDS.213 or ERR171262.contigs.RAST.CDS.5553 or ERR171262.contigs.RAST.CDS.5383 or ERR171262.contigs.RAST.CDS.3664 or ERR171262.contigs.RAST.CDS.928 or ERR171262.contigs.RAST.CDS.2840 or ERR171262.contigs.RAST.CDS.211 or ERR171262.contigs.RAST.CDS.1164
   MetaNetX MNXR100350

62. Glycyl-L-methionine transport via ABC system (GLYMETabc)
   ATP [cytoplasm] + Glycyl-L-methionine [extracellular] + Water [cytoplasm] → ADP [cytoplasm] + Glycyl-L-methionine [cytoplasm] + proton [cytoplasm] + hydrogenphosphate [cytoplasm]
   Genes: ERR171262.contigs.RAST.CDS.2844 or ERR171262.contigs.RAST.CDS.5554 or ERR171262.contigs.RAST.CDS.1162 or ERR171262.contigs.RAST.CDS.212 or ERR171262.contigs.RAST.CDS.930 or ERR171262.contigs.RAST.CDS.5379 or ERR171262.contigs.RAST.CDS.214 or ERR171262.contigs.RAST.CDS.1160 or ERR171262.contigs.RAST.CDS.2843 or ERR171262.contigs.RAST.CDS.213 or ERR171262.contigs.RAST.CDS.5380 or ERR171262.contigs.RAST.CDS.5555 or ERR171262.contigs.RAST.CDS.929 or ERR171262.contigs.RAST.CDS.1163 or ERR171262.contigs.RAST.CDS.3664 or ERR171262.contigs.RAST.CDS.5553 or ERR171262.contigs.RAST.CDS.5383 or ERR171262.contigs.RAST.CDS.211 or ERR171262.contigs.RAST.CDS.1164 or ERR171262.contigs.RAST.CDS.928 or ERR171262.contigs.RAST.CDS.2840
   MetaNetX MNXR66730

63. Glycyl-L-phenylalanine transport via ABC system (GLYPHEabc)
   ATP [cytoplasm] + Glycylphenylalanine [extracellular] + Water [cytoplasm] → ADP [cytoplasm] + Glycylphenylalanine [cytoplasm] + proton [cytoplasm] + hydrogenphosphate [cytoplasm]
   Genes: ERR171262.contigs.RAST.CDS.2844 or ERR171262.contigs.RAST.CDS.1162 or ERR171262.contigs.RAST.CDS.5554 or ERR171262.contigs.RAST.CDS.212 or ERR171262.contigs.RAST.CDS.930 or ERR171262.contigs.RAST.CDS.5379 or ERR171262.contigs.RAST.CDS.214 or ERR171262.contigs.RAST.CDS.1160 or ERR171262.contigs.RAST.CDS.2843 or ERR171262.contigs.RAST.CDS.213 or ERR171262.contigs.RAST.CDS.5380 or ERR171262.contigs.RAST.CDS.5555 or ERR171262.contigs.RAST.CDS.929 or ERR171262.contigs.RAST.CDS.1163 or ERR171262.contigs.RAST.CDS.3664 or ERR171262.contigs.RAST.CDS.5553 or ERR171262.contigs.RAST.CDS.5383 or ERR171262.contigs.RAST.CDS.211 or ERR171262.contigs.RAST.CDS.1164 or ERR171262.contigs.RAST.CDS.928 or ERR171262.contigs.RAST.CDS.2840
   MetaNetX MNXR29610

64. Glycyl-L-proline transport via ABC system (GLYPROabc)
   ATP [cytoplasm] + Glycylproline [extracellular] + Water [cytoplasm] → ADP [cytoplasm] + Glycylproline [cytoplasm] + proton [cytoplasm] + hydrogenphosphate [cytoplasm]
   Genes: ERR171262.contigs.RAST.CDS.5379 or ERR171262.contigs.RAST.CDS.212 or ERR171262.contigs.RAST.CDS.930 or ERR171262.contigs.RAST.CDS.1162 or ERR171262.contigs.RAST.CDS.5554 or ERR171262.contigs.RAST.CDS.2844 or ERR171262.contigs.RAST.CDS.214 or ERR171262.contigs.RAST.CDS.1160 or ERR171262.contigs.RAST.CDS.213 or ERR171262.contigs.RAST.CDS.2843 or ERR171262.contigs.RAST.CDS.5380 or ERR171262.contigs.RAST.CDS.929 or ERR171262.contigs.RAST.CDS.5555 or ERR171262.contigs.RAST.CDS.1163 or ERR171262.contigs.RAST.CDS.5553 or ERR171262.contigs.RAST.CDS.5383 or ERR171262.contigs.RAST.CDS.3664 or ERR171262.contigs.RAST.CDS.1164 or ERR171262.contigs.RAST.CDS.211 or ERR171262.contigs.RAST.CDS.2840 or ERR171262.contigs.RAST.CDS.928
   MetaNetX MNXR27780

65. Glycyl-L-tyrosine transport via ABC system (GLYTYRabc)
   ATP [cytoplasm] + Glycyl-L-tyrosine [extracellular] + Water [cytoplasm] → ADP [cytoplasm] + Glycyl-L-tyrosine [cytoplasm] + proton [cytoplasm] + hydrogenphosphate [cytoplasm]
   Genes: ERR171262.contigs.RAST.CDS.5554 or ERR171262.contigs.RAST.CDS.1162 or ERR171262.contigs.RAST.CDS.2844 or ERR171262.contigs.RAST.CDS.5379 or ERR171262.contigs.RAST.CDS.212 or ERR171262.contigs.RAST.CDS.930 or ERR171262.contigs.RAST.CDS.1160 or ERR171262.contigs.RAST.CDS.214 or ERR171262.contigs.RAST.CDS.5380 or ERR171262.contigs.RAST.CDS.2843 or ERR171262.contigs.RAST.CDS.213 or ERR171262.contigs.RAST.CDS.1163 or ERR171262.contigs.RAST.CDS.5555 or ERR171262.contigs.RAST.CDS.929 or ERR171262.contigs.RAST.CDS.3664 or ERR171262.contigs.RAST.CDS.5383 or ERR171262.contigs.RAST.CDS.5553 or ERR171262.contigs.RAST.CDS.211 or ERR171262.contigs.RAST.CDS.1164 or ERR171262.contigs.RAST.CDS.2840 or ERR171262.contigs.RAST.CDS.928
   MetaNetX MNXR29611